31800 (SBRG/Pseudomonas_putida_GEMs): Sulfur metabolism
Organism: an organism or community that the file does not name
9 reactions and 12 genes.
The model file names no subsystems; reactions are grouped by the subsystem or pathway that their identifiers have in BiGG, VMH, KEGG or MetaCyc, so a group may be only a fragment of its pathway.

1. adenosine 5 phosphosulfate reductase, EC 1.8.4.10
   Adenosine 5'-phosphosulfate + Reduced thioredoxin => AMP + 2 H+ + Sulfite + Oxidized thioredoxin  (cytosol)
   Genes: (PP_2328 and PP_0510) or (PP_2328 and PP_5069) or (PP_2328 and PP_5215)

2. adenosine 5 phosphosulfate reductase
   Adenosine 5'-phosphosulfate + Glutaredoxin (reduced) => AMP + Glutaredoxin (oxidized) + 2 H+ + Sulfite  (cytosol)
   Genes: PP_2328 and PP_5054

3. FMNH2 dependent monooxygenase pentanesulfonate
   Reduced FMN + O2 + Pentanesulfonate => FMN + H2O + H+ + Pentanal + Sulfite  (cytosol)
   Genes: PP_0238
   MetaNetX MNXR99494

4. FMNH2 dependent dimethylsulfone monooxygenase
   Dimethyl sulfone + 2 Reduced FMN + 2 O2 => Formaldehyde + 2 FMN + 2 H2O + H+ + Methanesulfonate  (cytosol)
   Genes: PP_2765

5. Metanesulfonate reductase NADPH2, EC 1.8.2.2
   Methanethiol + 3 H2O + 3 NADP+ <=> 4 H+ + Methanesulfonate + 3 NADPH  (cytosol)

6. FMNH2 dependent monooxygenase
   Reduced FMN + O2 + Taurine => Aminoacetaldehyde + FMN + H2O + H+ + Sulfite  (cytosol)
   Genes: PP_0238

7. Aminoacetaldehyde oxidation
   Aminoacetaldehyde + H2O + NAD+ => Glycine + 2 H+ + NADH  (cytosol)

8. Mycothiol synthase
   Acetyl-CoA + Cys-1D-myo-inositol 2-deoxy-D-glucopyranoside => CoA + Mycothiol (reduced)  (cytosol)
   Genes: 31800_00970 or 31800_01393 or 31800_02209 or 31800_04147

9. Sulfite reductase (ferredoxin), EC 1.8.7.1
   6 Reduced ferredoxin + Sulfite => 6 Oxidized ferredoxin + 3 H2O + Hydrogen sulfide + 6 H+  (chloroplast)
   Genes: 12633_04951

Genes: PP_2328, PP_0510, PP_5069, PP_5215, PP_5054, PP_0238, PP_2765, 31800_00970, 31800_01393, 31800_02209, 31800_04147, 12633_04951